Sesquiterpenoid and triterpenoid biosynthesis in an organism or community that the file does not name
Subsystem of Soybean_GSMM (LucianaMartins26/DielModels), a genome-scale metabolic model of an organism or community that the file does not name. It holds 3 reactions and 15 genes.
The model file names no subsystems; reactions are grouped by the subsystem or pathway that their identifiers have in BiGG, VMH, KEGG or MetaCyc, so a group may be only a fragment of its pathway.

1. 5-epiaristolochene 1,3-dihydroxylase (RXN-11908_c)
   (+)-5-epi-aristolochene + 2 NADPH + 2 oxygen + 2 H+ -> capsidiol + 2 NADP+ + 2 H2O  (cytosol)
   Genes: GN7V-43731

2. germacra-1(10),4,11(13)-trien-12-ol:NADP+ oxidoreductase (RXN-12449_c)
   germacra-1(10),4,11(13)-trien-12-ol + 2 NADP+ + H2O -> germacra-1(10),4,11(13)-trien-12-oate + 2 NADPH + 3 H+  (cytosol)
   Genes: GN7V-62928

3. costunolide synthase (RXN-8971_c)
   germacra-1(10),4,11(13)-trien-12-oate + NADPH + oxygen + 2 H+ -> (+)-costunolide + NADP+ + 2 H2O  (cytosol)
   Genes: GN7V-45932 or GN7V-55678 or GN7V-49226 or GN7V-46884 or GN7V-48277 or GN7V-48017 or GN7V-47676 or GN7V-64149 or GN7V-47485 or GN7V-47305 or GN7V-59123 or GN7V-66513 or GN7V-67036